GCA_013009555.1 (dienerlab/2026_strain_course): vanillin and vanillate degradation I
Organism: an organism or community that the file does not name
3 reactions and 1 gene.

1. vanillin:NAD oxidoreductase (rxn03969_c0), EC 1.2.1.67
   H2O + NAD + Vanillin => 2 H+ + NADH + Vanillate  (cytosol)
   Genes: CP046176_1_517

2. G6PDH1 (rxn10902_c0), EC 1.2.1.67
   NAD + D-glucose-6-phosphate => H+ + NADH + 6-phospho-D-glucono-1-5-lactone  (cytosol)
   Genes: CP046176_1_517

3. Vanillin: NAD oxidoreductase (34dhbald) (rxn12681_c0), EC 1.2.1.67
   H2O + NAD + Protocatechualdehyde <=> H+ + NADH + Protocatechuate  (cytosol)
   Genes: CP046176_1_517